Folate Metabolism in Achromobacter xylosoxidans
Subsystem of Achromobacter xylosoxidans GCA_001299115.1 (cristalzucsd/Achromobacter_xylosoxidans), a genome-scale metabolic model of Achromobacter xylosoxidans. It holds 8 reactions and 18 genes.
The model file names no subsystems; reactions are grouped by the subsystem or pathway that their identifiers have in BiGG, VMH, KEGG or MetaCyc, so a group may be only a fragment of its pathway.

1. Glycolaldehyde dehydrogenase, EC 1.2.1.21
   NAD+ + H2O + Glycolaldehyde -> 2 H+ + Glycolate + NADH  (cytoplasm)
   Genes: G_CUJ55206__46__1 [CUJ55206.1] or G_CUJ46476__46__1 [CUJ46476.1] or G_CUJ46476__46__1 [CUJ46476.1] or G_CUJ46476__46__1 [CUJ46476.1] or G_CUJ05395__46__1 [CUJ05395.1] or G_CUJ58153__46__1 [CUJ58153.1] or G_CUJ63627__46__1 [CUJ63627.1] or G_CUJ68661__46__1 [CUJ68661.1]
   Rhea 20004, 20002; KEGG R01333; MetaNetX MNXR100060

2. Formyltetrahydrofolate deformylase, EC 3.5.1.10
   10-Formyltetrahydrofolate + H2O -> H+ + 5,6,7,8-Tetrahydrofolate + Formate  (cytoplasm)
   Genes: G_CUI94448__46__1 [CUI94448.1]
   Rhea 19833, 19835; KEGG R00944; MetaNetX MNXR99669

3. Glycine Cleavage System, EC 1.4.4.2, 1.8.1.4, 2.1.2.10
   NAD+ + 5,6,7,8-Tetrahydrofolate + Glycine -> Ammonium + 5,10-Methylenetetrahydrofolate + NADH + CO2  (cytoplasm)
   Genes: (G_CUJ08063__46__1 [CUJ08063.1] and G_CUJ70478__46__1 [CUJ70478.1] and G_CUJ71170__46__1 [CUJ71170.1] and G_CUI82501__46__1 [CUI82501.1] and G_CUJ71794__46__1 [CUJ71794.1]) or (G_CUI57626__46__1 [CUI57626.1] and G_CUI57674__46__1 [CUI57674.1] and G_CUI57648__46__1 [CUI57648.1])
   Rhea 27760, 27759; KEGG R01221; MetaNetX MNXR100330

4. 5,10-methylenetetrahydrofolate reductase (NADH), EC 1.5.1.20
   2 H+ + 5,10-Methylenetetrahydrofolate + NADH -> 5-Methyltetrahydrofolate + NAD+  (cytoplasm)
   Genes: G_CUJ26702__46__1 [CUJ26702.1]
   Rhea 19822, 19823; KEGG R07168; MetaNetX MNXR101751

5. Methylenetetrahydrofolate dehydrogenase (NADP), EC 1.5.1.5
   NADP+ + 5,10-Methylenetetrahydrofolate <-> 5,10-Methenyltetrahydrofolate + NADPH  (cytoplasm)
   Genes: G_CUJ71087__46__1 [CUJ71087.1]
   Rhea 22814, 22813; KEGG R01220; MetaNetX MNXR101749

6. Tetrahydrofolate aminomethyltransferase, EC 2.1.2.10
   H2O + 5,10-Methenyltetrahydrofolate -> H+ + 5-Formyltetrahydrofolate  (cytoplasm)
   Genes: G_CUI57626__46__1 [CUI57626.1]
   Rhea 34770, 34769; KEGG R02300; MetaNetX MNXR99614

7. Aminomethyltransferase, EC 2.1.2.10
   H+ + 5-Formyltetrahydrofolate -> H2O + 5,10-Methenyltetrahydrofolate  (cytoplasm)
   Genes: G_CUI57626__46__1 [CUI57626.1] or G_CUJ26535__46__1 [CUJ26535.1]
   Rhea 34770, 34769; KEGG R02300; MetaNetX MNXR99614

8. Methenyltetrahydrofolate cyclohydrolase, EC 3.5.4.9, 1.5.1.15
   H2O + 5,10-Methenyltetrahydrofolate <-> 10-Formyltetrahydrofolate + H+  (cytoplasm)
   Genes: G_CUJ71087__46__1 [CUJ71087.1]
   Rhea 23701, 23700; KEGG R01655; MetaNetX MNXR101748